Purine and Pyrimidine Biosynthesis in an organism or community that the file does not name
Subsystem of GCF_020709315.1 (pascalaldo/bigg_models_data), a genome-scale metabolic model of an organism or community that the file does not name. It holds 22 reactions and 31 genes.
The model file names no subsystems; reactions are grouped by the subsystem or pathway that their identifiers have in BiGG, VMH, KEGG or MetaCyc, so a group may be only a fragment of its pathway.

reaction | equation | compartment | EC | gene rule | PMID
Adenylosuccinate synthase | L-Aspartate + GTP + IMP → N6-(1,2-Dicarboxyethyl)-AMP + GDP + 2 H+ + Phosphate | cytosol | 6.3.4.4 | CLOINNGCF_020709315_18400 | -
Adenylsuccinate lyase | N6-(1,2-Dicarboxyethyl)-AMP ⇌ AMP + Fumarate | cytosol | 4.3.2.2 | CLOINNGCF_020709315_18420 | -
Adenylosuccinate lyase | (S)-2-[5-Amino-1-(5-phospho-D-ribosyl)imidazole-4-carboxamido]succinate ⇌ 5-Amino-1-(5-Phospho-D-ribosyl)imidazole-4-carboxamide + Fumarate | cytosol | 4.3.2.2 | CLOINNGCF_020709315_18420 | -
Phosphoribosylaminoimidazolecarboxamide formyltransferase | 10-Formyltetrahydrofolate + 5-Amino-1-(5-Phospho-D-ribosyl)imidazole-4-carboxamide ⇌ 5-Formamido-1-(5-phospho-D-ribosyl)imidazole-4-carboxamide + 5,6,7,8-Tetrahydrofolate | cytosol | 2.1.2.3 | CLOINNGCF_020709315_02870 | -
IMP cyclohydrolase | H2O + IMP ⇌ 5-Formamido-1-(5-phospho-D-ribosyl)imidazole-4-carboxamide | cytosol | 2.1.2.3, 3.5.4.10 | CLOINNGCF_020709315_02870 | -
Phosphoribosylglycinamide formyltransferase | 10-Formyltetrahydrofolate + N1-(5-Phospho-D-ribosyl)glycinamide ⇌ N2-Formyl-N1-(5-phospho-D-ribosyl)glycinamide + H+ + 5,6,7,8-Tetrahydrofolate | cytosol | 2.1.2.2 | CLOINNGCF_020709315_02875 | -
Phosphoribosylformylglycinamidine synthase | ATP + N2-Formyl-N1-(5-phospho-D-ribosyl)glycinamide + L-Glutamine + H2O → ADP + 2-(Formamido)-N1-(5-phospho-D-ribosyl)acetamidine + L-Glutamate + 2 H+ + Phosphate | cytosol | 6.3.5.3 | CLOINNGCF_020709315_02895 | -
Aspartate carbamoyltransferase | L-Aspartate + Carbamoyl phosphate → N-Carbamoyl-L-aspartate + H+ + Phosphate | cytosol | 2.1.3.2 | CLOINNGCF_020709315_21205 or CLOINNGCF_020709315_21545 | -
Dihydroorotase | (S)-Dihydroorotate + H2O ⇌ N-Carbamoyl-L-aspartate + H+ | cytosol | 3.5.2.3 | CLOINNGCF_020709315_13880 or CLOINNGCF_020709315_21210 or CLOINNGCF_020709315_21545 | -
CTP synthase (glutamine) | ATP + L-Glutamine + H2O + UTP → ADP + CTP + L-Glutamate + 2 H+ + Phosphate | cytosol | 6.3.4.2 | CLOINNGCF_020709315_18415 | -
Dihydroorotic acid (menaquinone-8) | (S)-Dihydroorotate + Menaquinone 8 → Menaquinol 8 + Orotate | cytosol | - | CLOINNGCF_020709315_17365 | -
Orotate phosphoribosyltransferase | Orotidine 5'-phosphate + Diphosphate ⇌ Orotate + 5-Phospho-alpha-D-ribose 1-diphosphate | cytosol | 2.4.2.10 | CLOINNGCF_020709315_21240 | -
Glutamine phosphoribosyldiphosphate amidotransferase | L-Glutamine + H2O + 5-Phospho-alpha-D-ribose 1-diphosphate → L-Glutamate + Diphosphate + 5-Phospho-beta-D-ribosylamine | cytosol | 2.4.2.14 | CLOINNGCF_020709315_01910 or CLOINNGCF_020709315_11465 | -
Phosphoribosylglycinamide synthase | ATP + Glycine + 5-Phospho-beta-D-ribosylamine ⇌ ADP + N1-(5-Phospho-D-ribosyl)glycinamide + H+ + Phosphate | cytosol | 6.3.4.13 | CLOINNGCF_020709315_16880 | -
GAR transformylase-T | ATP + Formate + N1-(5-Phospho-D-ribosyl)glycinamide → ADP + N2-Formyl-N1-(5-phospho-D-ribosyl)glycinamide + H+ + Phosphate | cytosol | 2.1.2.- | CLOINNGCF_020709315_21545 | -
Dihydoorotic acid dehydrogenase  irreversible | (S)-Dihydroorotate + O2 → Hydrogen peroxide + Orotate | cytosol | 1.3.99.11 | CLOINNGCF_020709315_21225 and CLOINNGCF_020709315_21230 | -
IMP dehydrogenase | H2O + IMP + NAD+ → H+ + NADH + Xanthosine 5'-phosphate | cytosol | 1.1.1.205 | CLOINNGCF_020709315_04050 or CLOINNGCF_020709315_05615 or CLOINNGCF_020709315_12280 | -
GMP synthase | ATP + L-Glutamine + H2O + Xanthosine 5'-phosphate → AMP + L-Glutamate + GMP + 2 H+ + Diphosphate | cytosol | 6.3.5.2 | CLOINNGCF_020709315_01990 or CLOINNGCF_020709315_12095 | -
Guanylate kinase  GMPdATP | DATP + GMP ⇌ DADP + GDP | cytosol | 2.7.4.8 | CLOINNGCF_020709315_07035 | -
Orotidine-5'-phosphate decarboxylase | H+ + Orotidine 5'-phosphate → CO2 + UMP | cytosol | 4.1.1.23 | CLOINNGCF_020709315_21235 | -
Phosphoribosylaminoimidazolesuccinocarboxamide synthase | 5-amino-1-(5-phospho-D-ribosyl)imidazole-4-carboxylate + L-Aspartate + ATP → (S)-2-[5-Amino-1-(5-phospho-D-ribosyl)imidazole-4-carboxamido]succinate + ADP + H+ + Phosphate | cytosol | 6.3.2.6 | CLOINNGCF_020709315_18425 | -
YUMP synthetase | Alpha-D-Ribose 5-phosphate + Uracil ⇌ H2O + Pseudouridine 5 phosphate | cytosol | - | CLOINNGCF_020709315_01465 or CLOINNGCF_020709315_18300 or (CLOINNGCF_020709315_18300 and CLOINNGCF_020709315_20255) or (CLOINNGCF_020709315_05020 and CLOINNGCF_020709315_11885 and CLOINNGCF_020709315_18070) | -

Genes: CLOINNGCF_020709315_18420, CLOINNGCF_020709315_18400, CLOINNGCF_020709315_02870, CLOINNGCF_020709315_21205, CLOINNGCF_020709315_21545, CLOINNGCF_020709315_18415, CLOINNGCF_020709315_17365, CLOINNGCF_020709315_21225, CLOINNGCF_020709315_21230, CLOINNGCF_020709315_13880, CLOINNGCF_020709315_21210, CLOINNGCF_020709315_02875, CLOINNGCF_020709315_07035, CLOINNGCF_020709315_01910, CLOINNGCF_020709315_11465, CLOINNGCF_020709315_01990, CLOINNGCF_020709315_12095, CLOINNGCF_020709315_04050, CLOINNGCF_020709315_05615, CLOINNGCF_020709315_12280, CLOINNGCF_020709315_21235, CLOINNGCF_020709315_21240, CLOINNGCF_020709315_16880, CLOINNGCF_020709315_18425, CLOINNGCF_020709315_02895, CLOINNGCF_020709315_01465, CLOINNGCF_020709315_18300, CLOINNGCF_020709315_20255, CLOINNGCF_020709315_05020, CLOINNGCF_020709315_11885, CLOINNGCF_020709315_18070